Burkholderia_sp._BT03_proteins_newids (pranjan77/syncom_tests): Glycine and Serine Metabolism
Organism: Burkholderia sp. BT03
8 reactions and 14 genes.
The model file names no subsystems; reactions are grouped by the subsystem or pathway that their identifiers have in BiGG, VMH, KEGG or MetaCyc, so a group may be only a fragment of its pathway.

1. Alanine glyoxylate aminotransferase  irreversible, EC 2.6.1.44
   L-Alanine + Glyoxylate <=> Glycine + Pyruvate  (cytosol)
   Genes: Burkholderia_sp__BT03_B5Z53_RS15175

2. Glycine hydroxymethyltransferase, reversible, EC 2.1.2.1
   L-Serine + 5,6,7,8-Tetrahydrofolate <=> Glycine + H2O + 5,10-Methylenetetrahydrofolate  (cytosol)
   Genes: Burkholderia_sp__BT03_B5Z53_RS08950 or Burkholderia_sp__BT03_B5Z53_RS19175 or Burkholderia_sp__BT03_B5Z53_RS20570 or Burkholderia_sp__BT03_B5Z53_RS29115 or Burkholderia_sp__BT03_B5Z53_RS44230

3. Glycine C-acetyltransferase, EC 2.3.1.29, 2.3.1.37
   Acetyl-CoA + Glycine <=> L-2-Amino-3-oxobutanoate + Coenzyme A  (cytosol)
   Genes: Burkholderia_sp__BT03_B5Z53_RS15715 or Burkholderia_sp__BT03_B5Z53_RS28250

4. (S)-alpha-hydroxyglutarate dehydrogenase, EC 1.1.1.272, 1.1.1.399
   (S)-2-Hydroxyglutarate + Nicotinamide adenine dinucleotide <=> 2-Oxoglutarate + H+ + Nicotinamide adenine dinucleotide - reduced  (cytosol)

5. D-serine dehydrogenase
   Nicotinamide adenine dinucleotide phosphate + D-Serine <=> 2-Aminomalonate semialdehyde + H+ + Nicotinamide adenine dinucleotide phosphate - reduced  (cytosol)
   Genes: Burkholderia_sp__BT03_B5Z53_RS29125

6. L-serine dehydrogenase, EC 1.1.1.276
   Nicotinamide adenine dinucleotide phosphate + L-Serine <=> 2-Aminomalonate semialdehyde + H+ + Nicotinamide adenine dinucleotide phosphate - reduced  (cytosol)
   Genes: Burkholderia_sp__BT03_B5Z53_RS29125 or Burkholderia_sp__BT03_B5Z53_RS43460 or Burkholderia_sp__BT03_B5Z53_RS47025

7. S-2-hydroxyglutarate oxidase
   (S)-2-Hydroxyglutarate + O2 => 2-Oxoglutarate + Hydrogen peroxide  (cytosol)

8. L-threonine dehydrogenase, EC 1.1.1.103
   Nicotinamide adenine dinucleotide + L-Threonine => L-2-Amino-3-oxobutanoate + H+ + Nicotinamide adenine dinucleotide - reduced  (cytosol)
   Genes: Burkholderia_sp__BT03_B5Z53_RS15710 or Burkholderia_sp__BT03_B5Z53_RS17985 or Burkholderia_sp__BT03_B5Z53_RS37740

Genes: Burkholderia_sp__BT03_B5Z53_RS15175, Burkholderia_sp__BT03_B5Z53_RS29125, Burkholderia_sp__BT03_B5Z53_RS08950, Burkholderia_sp__BT03_B5Z53_RS19175, Burkholderia_sp__BT03_B5Z53_RS20570, Burkholderia_sp__BT03_B5Z53_RS29115, Burkholderia_sp__BT03_B5Z53_RS44230, Burkholderia_sp__BT03_B5Z53_RS15715, Burkholderia_sp__BT03_B5Z53_RS28250, Burkholderia_sp__BT03_B5Z53_RS43460, Burkholderia_sp__BT03_B5Z53_RS47025, Burkholderia_sp__BT03_B5Z53_RS15710, Burkholderia_sp__BT03_B5Z53_RS17985, Burkholderia_sp__BT03_B5Z53_RS37740